iCBI665 (TrinhLab/ctherm-gem): Histidine metabolism
Organism: an organism or community that the file does not name
11 reactions and 13 genes.
The model file names no subsystems; reactions are grouped by the subsystem or pathway that their identifiers have in BiGG, VMH, KEGG or MetaCyc, so a group may be only a fragment of its pathway.

- ATP + ribose-5-phosphate => AMP + H+ + PRPP in the cytosol_0. ATP D ribose 5 phosphate diphosphotransferase (EC 2.7.6.1), encoded by CLO1313_RS01115_CDS_1.
- ATP + PRPP => PPi + H+ + Phosphoribosyl-ATP in the cytosol_0. 1 5 phospho D ribosyl ATP diphosphate phospho alpha D ribosyl transferase (EC 2.4.2.17), encoded by CLO1313_RS02125_CDS_1 or CLO1313_RS02130_CDS_1.
- H2O + Phosphoribosyl-ATP => PPi + 2 H+ + Phosphoribosyl-AMP in the cytosol_0. Phosphoribosyl ATP pyrophosphohydrolase (EC 3.6.1.31), encoded by CLO1313_RS02170_CDS_1.
- H2O + Phosphoribosyl-AMP => phosphoribosylformiminoaicar-phosphate in the cytosol_0. 1 5 phospho D ribosyl AMP 1 6 hydrolase (EC 3.5.4.19), encoded by CLO1313_RS02170_CDS_1.
- H+ + phosphoribosylformiminoaicar-phosphate => phosphoribulosylformimino-AICAR-phosphate in the cytosol_0. N 5 Phospho D ribosylformimino 5 amino 1 5 phospho D ribosyl 4 imidazolecarboxamide ketol isomerase (EC 5.3.1.16), encoded by CLO1313_RS02160_CDS_1.
- L-Glutamine + phosphoribulosylformimino-AICAR-phosphate => L-Glutamate + 2 H+ + D-erythro-imidazol-glycerol-phosphate + AICAR in the cytosol_0. R04558 (EC 2.4.2.-, 4.1.3.-, 4.3.2.), encoded by CLO1313_RS02165_CDS_1 or CLO1313_RS02155_CDS_1.
- L-Glutamate + imidazole acetol-phosphate => 2-Oxoglutarate + L-histidinol-phosphate in the cytosol_0. 5 Amino 2 oxopentanoate 2 oxoglutarate aminotransferase (EC 2.6.1.9), encoded by CLO1313_RS02140_CDS_1 or CLO1313_RS08165_CDS_1.
- H2O + L-histidinol-phosphate => Phosphate + L-Histidinol in the cytosol_0. L Histidinol phosphate phosphohydrolase (EC 3.1.3.15), encoded by CLO1313_RS07575_CDS_1.
- D-erythro-imidazol-glycerol-phosphate => H2O + imidazole acetol-phosphate in the cytosol_0. D erythro 1 Imidazol 4 ylglycerol 3 phosphate hydro lyase (EC 4.2.1.19), encoded by CLO1313_RS02145_CDS_1.
- H2O + NAD + Imidazole acetaldehyde => NADH + 2 H+ + 4-Imidazoleacetate in the cytosol_0. Imidazole acetaldehyde NAD plus oxidoreductase (EC 1.2.1.3), encoded by CLO1313_RS14795_CDS_1.
- H+ + L-Histidine => CO2 + Histamine in the cytosol_0. L histidine carboxy lyase histamine forming (EC 4.1.1.22, 4.1.1.28), encoded by CLO1313_RS02950_CDS_1.